One subsystem of Achromobacter xylosoxidans GCA_025818255.1 (cristalzucsd/Achromobacter_xylosoxidans), a genome-scale metabolic model of Achromobacter xylosoxidans: 29 reactions and 11 genes.
The model file names no subsystems; reactions are grouped by the subsystem or pathway that their identifiers have in BiGG, VMH, KEGG or MetaCyc, so a group may be only a fragment of its pathway.

reaction | equation | compartment | EC | gene rule | PMID
Inosine transport via diffusion (extracellular to periplasm) | Inosine [extracellular] <=> Inosine [periplasm] | several | - | G_MCV6905093__46__1 | -
Fatty acid (dodecanoate) transport via facilitated irreversible diffusion (extracellular to periplasm) | Dodecanoate (n-C12:0) [extracellular] => Dodecanoate (n-C12:0) [periplasm] | several | - | G_MCV6901491__46__1 | -
Tetradecanoate transport via facilitated irreversible diffusion (extracellular to periplasm) | Tetradecanoate (n-C14:0) [extracellular] => Tetradecanoate (n-C14:0) [periplasm] | several | - | G_MCV6901491__46__1 | -
Hexadecanoate transport via facilitated irreversible diffusion (extracellular to periplasm) | Hexadecanoate (n-C16:0) [extracellular] => Hexadecanoate (n-C16:0) [periplasm] | several | - | G_MCV6901491__46__1 | -
Octadecanoate transport via facilitated irreversible diffusion (extracellular to periplasm) | Octadecanoate (n-C18:0) [extracellular] => Octadecanoate (n-C18:0) [periplasm] | several | - | G_MCV6901491__46__1 | -
Octadecenoate (n-C18:1) transport via facilitated irreversible diffusion (extracellular to periplasm) | Octadecenoate (n-C18:1) [extracellular] => Octadecenoate (n-C18:1) [periplasm] | several | - | G_MCV6901491__46__1 | -
Tetradecenoate transport via facilitated irreversible diffusion (extracellular to periplasm) | Tetradecenoate (n-C14:1) [extracellular] => Tetradecenoate (n-C14:1) [periplasm] | several | - | G_MCV6901491__46__1 | -
Hexadecenoate transport via facilitated irreversible diffusion (extracellular to periplasm) | Hexadecenoate (n-C16:1) [extracellular] => Hexadecenoate (n-C16:1) [periplasm] | several | - | G_MCV6901491__46__1 | -
1-O-methyl-Beta-D-glucuronate via diffusion (extracellular) | 1-O-methyl-Beta-D-glucuronate [extracellular] <=> 1-O-methyl-Beta-D-glucuronate [periplasm] | several | - | - | -
Glucose transport via diffusion (extracellular to periplasm) | D-Glucose [extracellular] <=> D-Glucose [periplasm] | several | - | - | -
Ferric-dicitrate transport via ton system (extracellular) | H+ [periplasm] + Fe(III)dicitrate [extracellular] => H+ [cytoplasm] + Fe(III)dicitrate [periplasm] | several | - | G_MCV6905554__46__1 | -
Chloramphenicol transport via TolC system | H+ [periplasm] + Chloramphenicol [periplasm] => H+ [cytoplasm] + Chloramphenicol [extracellular] | several | - | G_MCV6902627__46__1 and G_MCV6904128__46__1 and G_MCV6902628__46__1 | -
Fusidic acid transport via TolC system | Fusidic acid [periplasm] + H+ [periplasm] => H+ [cytoplasm] + Fusidic acid [extracellular] | several | - | G_MCV6902627__46__1 and G_MCV6904128__46__1 and G_MCV6902628__46__1 | -
Minocycline transport via TolC system | H+ [periplasm] + Minocycline [periplasm] => H+ [cytoplasm] + Minocycline [extracellular] | several | - | G_MCV6902627__46__1 and G_MCV6904128__46__1 and G_MCV6902628__46__1 | -
Doxorubicin transport via TolC system | H+ [periplasm] + Doxorubicin [periplasm] => H+ [cytoplasm] + Doxorubicin [extracellular] | several | - | G_MCV6902627__46__1 and G_MCV6904128__46__1 and G_MCV6902628__46__1 | -
Tetracycline transport via TolC system | H+ [periplasm] + Tetracycline [periplasm] => H+ [cytoplasm] + Tetracycline [extracellular] | several | - | G_MCV6902627__46__1 and G_MCV6904128__46__1 and G_MCV6902628__46__1 | -
Fe-enterobactin transport via ton system (extracellular) | Fe-enterobactin [extracellular] + H+ [periplasm] => H+ [cytoplasm] + Fe-enterobactin [periplasm] | several | - | G_MCV6906271__46__1 and G_MCV6905554__46__1 and G_MCV6906101__46__1 | -
Adenosylcobalimin transport via ton system (extermal) | Adenosylcobalamin [extracellular] + H+ [periplasm] => H+ [cytoplasm] + Adenosylcobalamin [periplasm] | several | - | G_MCV6905554__46__1 and G_MCV6906101__46__1 | -
Cobinamide transport via ton system (extermal) | H+ [periplasm] + Cobinamide [extracellular] => H+ [cytoplasm] + Cobinamide [periplasm] | several | - | G_MCV6905554__46__1 and G_MCV6906101__46__1 | -
Cob(1)alamin transport via ton system (extermal) | H+ [periplasm] + Cob(I)alamin [extracellular] => H+ [cytoplasm] + Cob(I)alamin [periplasm] | several | - | G_MCV6905554__46__1 and G_MCV6906101__46__1 | -
Ferric 2,3-dihydroxybenzoylserine transport via ton system (extracellular) | H+ [periplasm] + Ferric 2,3-dihydroxybenzoylserine [extracellular] => H+ [cytoplasm] + Ferric 2,3-dihydroxybenzoylserine [periplasm] | several | - | (G_MCV6902211__46__1 and G_MCV6906101__46__1) or (G_MCV6906101__46__1 and G_MCV6902652__46__1) | -
Coprogen transport via ton system (extracellular) | H+ [periplasm] + Coprogen [extracellular] => H+ [cytoplasm] + Coprogen [periplasm] | several | - | G_MCV6905554__46__1 and G_MCV6906101__46__1 | -
Ferroxamine transport via ton system (extracellular) | H+ [periplasm] + Generic ferrioxamine-Fe-III [extracellular] => H+ [cytoplasm] + Generic ferrioxamine-Fe-III [periplasm] | several | - | G_MCV6902794__46__1 and G_MCV6905554__46__1 | -
Fe(III)hydroxamine transport via ton system (extracellular) | H+ [periplasm] + Fe(III)hydroxamate [extracellular] => H+ [cytoplasm] + Fe(III)hydroxamate [periplasm] | several | - | G_MCV6902794__46__1 and G_MCV6905554__46__1 and G_MCV6906101__46__1 | -
Ferrichrome transport via ton system (extracellular) | H+ [periplasm] + Ferrichrome [extracellular] => H+ [cytoplasm] + Ferrichrome [periplasm] | several | - | G_MCV6906101__46__1 and G_MCV6905554__46__1 and G_MCV6902794__46__1 | -
Rifampin transport via diffusion (extracellular to periplasm) | Rifampin [extracellular] <=> Rifampin [periplasm] | several | - | none (spontaneous) | -
Rifampin transport via TolC system | H+ [periplasm] + Rifampin [periplasm] => H+ [cytoplasm] + Rifampin [extracellular] | several | - | G_MCV6902627__46__1 and G_MCV6904128__46__1 and G_MCV6902628__46__1 | -
Novobiocin transport via diffusion (extracellular to periplasm) | Novobiocin [extracellular] <=> Novobiocin [periplasm] | several | - | none (spontaneous) | -
Novobiocin transport via TolC system | Novobiocin [periplasm] + H+ [periplasm] => Novobiocin [extracellular] + H+ [cytoplasm] | several | - | G_MCV6902627__46__1 and G_MCV6904128__46__1 and G_MCV6902628__46__1 | -

Genes: G_MCV6905093__46__1, G_MCV6901491__46__1, G_MCV6905554__46__1, G_MCV6902627__46__1, G_MCV6904128__46__1, G_MCV6902628__46__1, G_MCV6906271__46__1, G_MCV6906101__46__1, G_MCV6902211__46__1, G_MCV6902652__46__1, G_MCV6902794__46__1

Subsystem: Transport, Outer Membrane